Alanine and aspartate metabolism in Bifidobacterium animalis subsp lactis B420
Subsystem of AGORA2 Bifidobacterium animalis subsp lactis B420, a genome-scale metabolic model of Bifidobacterium animalis subsp lactis B420, version 2.01. It holds 8 reactions and 12 genes.

reaction | equation | compartment | EC | gene rule | PMID
AGTi: Alanine glyoxylate aminotransferase (irreversible) | L-alanine + glyoxylate => Glycine + Pyruvate | cytosol | 2.6.1.44 | unknown gene and WP_012619622.1 | -
ALAR: Alanine Racemase | L-alanine <=> D-alanine | cytosol | 5.1.1.1 | 1168290.3.589.peg | -
ALAALA: D-alanine--D-alanine ligase (EC 6.3.2.4) | 2 D-alanine + ATP => ADP + D-Alanyl-D-alanine + H+ + phosphate | cytosol | 6.3.2.4 | - | -
ARGSS: Argininosuccinate Synthase | L-aspartate + ATP + L-citrulline => AMP + N(omega)-(L-Arginino)succinate + H+ + Diphosphate | cytosol | 6.3.4.5 | 1168290.3.728_23.peg | -
ARGSL: Argininosuccinate Lyase | N(omega)-(L-Arginino)succinate <=> L-arginine + Fumarate | cytosol | 4.3.2.1 | 1168290.3.648_25.peg or 1168290.3.729_26.peg | -
ASPT: L-aspartase | L-aspartate => Fumarate + Ammonium | cytosol | 4.3.1.1 | W7Y_RS05125 or WP_004217692.1 | -
ASPTA: Aspartate Transaminase | 2-Oxoglutarate + L-aspartate <=> L-glutamate + Oxaloacetate | cytosol | 2.6.1.1 | 1168290.3.1262.peg or 1168290.3.1309.peg or 1168290.3.258.peg or 1168290.3.311.peg | -
HAGAT: L-Asparagine:hydroxylamine gamma-aspartyltransferase | L-asparagine + H+ + Hydroxylamine <=> L-Aspartylhydroxamate + Ammonium | cytosol | - | WP_004218767.1 | -

Genes: WP_012619622.1, 1168290.3.589.peg, 1168290.3.648_25.peg, 1168290.3.729_26.peg, 1168290.3.728_23.peg, W7Y_RS05125, WP_004217692.1, 1168290.3.1262.peg, 1168290.3.1309.peg, 1168290.3.258.peg, 1168290.3.311.peg, WP_004218767.1